Citrate cycle (TCA cycle) in Staphylococcus lugdunensis (strain N920143)
Subsystem of Path2Models BMID000000142318, a genome-scale metabolic model of Staphylococcus lugdunensis (strain N920143). It holds 26 reactions and 33 genes.
The model assigns no subsystems; reactions are grouped by the KEGG pathway of their KEGG reaction, so a group may be only a fragment of its pathway. Arrows are two-way because the pipeline did not curate directions.

1. oxalosuccinate carboxy-lyase (2-oxoglutarate-forming) (MNXR5404_i), EC 1.1.1.41, 1.1.1.42, 4.1.1.-
   H(+) + oxalatosuccinate(3-) ⇌ CO(2) + 2-oxoglutarate  (intracellular)
   Genes: SLUG_12330

2. 2-oxoglutarate:ferredoxin oxidoreductase (decarboxylating) (MNXR3972_i), EC 1.2.7.3
   2 H(+) + CO(2) + 2 reduced ferredoxin + succinyl-CoA(5-) ⇌ CoA + 2 oxidized ferredoxin + 2-oxoglutarate  (intracellular)
   Genes: SLUG_16060 or SLUG_16070 or SLUG_02280 or SLUG_13940 or SLUG_15030 or SLUG_15040 or SLUG_17740

3. R00621 (MNXR59171_i), EC 1.2.4.2
   2 H(+) + 2-oxoglutarate + Thiamine diphosphate ⇌ CO(2) + 3-Carboxy-1-hydroxypropyl-ThPP  (intracellular)
   Genes: SLUG_15040 or SLUG_02280 or SLUG_13940 or SLUG_15030 or SLUG_16060 or SLUG_16070 or SLUG_17740

4. R03316 (MNXR59473_i), EC 1.2.4.2
   [Dihydrolipoyllysine-residue succinyltransferase] S-succinyldihydrolipoyllysine + Thiamine diphosphate ⇌ 3-Carboxy-1-hydroxypropyl-ThPP + Enzyme N6-(lipoyl)lysine  (intracellular)
   Genes: SLUG_15040 or SLUG_02280 or SLUG_13940 or SLUG_15030 or SLUG_16060 or SLUG_16070 or SLUG_17740

5. R03270 (MNXR59470_i), EC 1.2.4.1
   H(+) + [Dihydrolipoyllysine-residue acetyltransferase] S-acetyldihydrolipoyllysine + Thiamine diphosphate ⇌ 2-Hydroxyethyl-ThPP + Enzyme N6-(lipoyl)lysine  (intracellular)
   Genes: SLUG_02290 or SLUG_02300 or SLUG_17760 or SLUG_17770 or SLUG_02280 or SLUG_02310 or SLUG_13940 or SLUG_17740 or SLUG_17750

6. pyruvate:thiamin diphosphate acetaldehydetransferase (decarboxylating) (MNXR59103_i), EC 1.2.4.1, 2.2.1.6, 4.1.1.1
   H(+) + H(+) + pyruvate + Thiamine diphosphate ⇌ CO(2) + 2-Hydroxyethyl-ThPP  (intracellular)
   Genes: SLUG_02290 or SLUG_02300 or SLUG_17760 or SLUG_17770 or SLUG_03950 or SLUG_10050 or SLUG_10060 or SLUG_02280 or SLUG_02310 or SLUG_13940 or SLUG_17740 or SLUG_17750

7. ATP:oxaloacetate carboxy-lyase (transphosphorylating;phosphoenolpyruvate-forming) (MNXR4383_i), EC 4.1.1.49
   CO(2) + ADP + phosphoenolpyruvate ⇌ ATP + oxaloacetate  (intracellular)
   Genes: SLUG_11460

8. acetyl-CoA:oxaloacetate C-acetyltransferase (thioester-hydrolysing) (MNXR1298_i), EC 2.3.3.1, 2.3.3.3, 4.1.3.7
   H2O + acetyl-CoA(4-) + oxaloacetate ⇌ H(+) + CoA + citrate  (intracellular)
   Genes: SLUG_12320

9. citrate hydro-lyase (cis-aconitate-forming) (MNXR443_i), EC 4.2.1.3, 4.2.1.4
   H2O + cis-aconitate(3-) ⇌ citrate  (intracellular)
   Genes: SLUG_15490

10. acetyl-CoA:oxaloacetate C-acetyltransferase [(pro-S)-carboxymethyl-forming, ADP-phosphorylating] (MNXR389_i), EC 2.3.3.8, 4.1.3.6
   CoA + citrate + ATP ⇌ acetyl-CoA(4-) + oxaloacetate + ADP + phosphate  (intracellular)
   Genes: SLUG_12320

11. acetyl-CoA:enzyme N6-(dihydrolipoyl)lysine S-acetyltransferase (MNXR15075_i), EC 2.3.1.12
   dihydrolipoylprotein + acetyl-CoA(4-) ⇌ CoA + [Dihydrolipoyllysine-residue acetyltransferase] S-acetyldihydrolipoyllysine  (intracellular)
   Genes: SLUG_02310 or SLUG_17750 or SLUG_02280 or SLUG_02290 or SLUG_02300 or SLUG_13940 or SLUG_17740 or SLUG_17760 or SLUG_17770

12. pyruvate:ferredoxin 2-oxidoreductase (CoA-acetylating) (MNXR56605_i), EC 1.2.7.-, 1.2.7.1
   H(+) + CO(2) + reduced ferredoxin + acetyl-CoA(4-) ⇌ CoA + oxidized ferredoxin + pyruvate  (intracellular)
   Genes: SLUG_01690 or SLUG_02280 or SLUG_02290 or SLUG_02300 or SLUG_02310 or SLUG_13940 or SLUG_17740 or SLUG_17750 or SLUG_17760 or SLUG_17770

13. Pyruvate:carbon-dioxide ligase (ADP-forming) (MNXR4112_i), EC 6.4.1.1
   pyruvate + ATP + bicarbonate ⇌ H(+) + oxaloacetate + ADP + phosphate  (intracellular)
   Genes: SLUG_17560

14. (S)-malate:NAD+ oxidoreductase (MNXR3464_i), EC 1.1.1.299, 1.1.1.37, 1.1.1.38
   H(+) + NADH(2-) + oxaloacetate ⇌ NAD(+) + (S)-malate  (intracellular)
   Genes: SLUG_21110

15. (S)-malate hydro-lyase (fumarate-forming) (MNXR2338_i), EC 4.2.1.2
   H2O + fumarate(2-) ⇌ (S)-malate  (intracellular)
   Genes: SLUG_11160

16. enzyme N6-(dihydrolipoyl)lysine:NAD+ oxidoreductase (MNXR60456_i), EC 1.8.1.4
   H(+) + NADH(2-) + Enzyme N6-(lipoyl)lysine ⇌ dihydrolipoylprotein + NAD(+)  (intracellular)
   Genes: SLUG_02280 or SLUG_13940 or SLUG_17740 or SLUG_15030 or SLUG_15040 or SLUG_16060 or SLUG_16070 or SLUG_13950 or SLUG_13960 or SLUG_13970 or SLUG_02290 or SLUG_02300 or SLUG_02310 or SLUG_17750 or SLUG_17760 or SLUG_17770

17. succinyl-CoA:enzyme N6-(dihydrolipoyl)lysine S-succinyltransferase (MNXR15076_i), EC 2.3.1.61
   dihydrolipoylprotein + succinyl-CoA(5-) ⇌ CoA + [Dihydrolipoyllysine-residue succinyltransferase] S-succinyldihydrolipoyllysine  (intracellular)
   Genes: SLUG_15030 or SLUG_02280 or SLUG_13940 or SLUG_15040 or SLUG_16060 or SLUG_16070 or SLUG_17740

18. Isocitrate:NAD+ oxidoreductase (decarboxylating) (MNXR31728_i), EC 1.1.1.286, 1.1.1.41
   NAD(+) + isocitrate(3-) ⇌ NADH(2-) + CO(2) + 2-oxoglutarate  (intracellular)
   Genes: SLUG_12330

19. GTP:oxaloacetate carboxy-lyase (adding GTP;phosphoenolpyruvate-forming) (MNXR55831_i), EC 4.1.1.32
   H(+) + oxaloacetate + GTP ⇌ CO(2) + GDP(2-) + phosphoenolpyruvate  (intracellular)
   Genes: SLUG_11460

20. ITP:oxaloacetate carboxy-lyase (adding ITP; phosphoenolpyruvate-forming) (MNXR57656_i), EC 4.1.1.32, 4.1.1.49
   H(+) + CO(2) + phosphoenolpyruvate + IDP ⇌ ITP(3-) + oxaloacetate  (intracellular)
   Genes: SLUG_11460

21. Succinate:CoA ligase (IDP-forming) (MNXR59181_i), EC 6.2.1.4
   H(+) + phosphate + IDP + succinyl-CoA(5-) ⇌ CoA + succinate(2-) + ITP(3-)  (intracellular)
   Genes: SLUG_16520 or SLUG_16530

22. Succinate:CoA ligase (ADP-forming) (MNXR4958_i), EC 6.2.1.4, 6.2.1.5
   ADP + phosphate + succinyl-CoA(5-) ⇌ CoA + succinate(2-) + ATP  (intracellular)
   Genes: SLUG_16520 or SLUG_16530

23. Succinate:CoA ligase (GDP-forming) (MNXR55927_i), EC 6.2.1.4
   H(+) + CoA + succinate(2-) + GTP ⇌ GDP(2-) + phosphate + succinyl-CoA(5-)  (intracellular)
   Genes: SLUG_16520 or SLUG_16530

24. Succinate:ubiquinone oxidoreductase (MNXR35686_i), EC 1.3.5.1
   succinate(2-) + Ubiquinone ⇌ Ubiquinol + fumarate(2-)  (intracellular)
   Genes: SLUG_02230 or SLUG_17290 or SLUG_17300 or SLUG_17310

25. Isocitrate:NADP+ oxidoreductase (MNXR35657_i), EC 1.1.1.42
   H(+) + oxalatosuccinate(3-) + NADPH ⇌ NADP(+) + isocitrate(3-)  (intracellular)
   Genes: SLUG_12330

26. isocitrate hydro-lyase (cis-aconitate-forming) (MNXR30609_i), EC 4.2.1.3
   H2O + cis-aconitate(3-) ⇌ isocitrate(3-)  (intracellular)
   Genes: SLUG_15490

Genes: SLUG_02290, SLUG_02300, SLUG_17760, SLUG_17770, SLUG_03950, SLUG_10050, SLUG_10060, SLUG_02280, SLUG_02310, SLUG_13940, SLUG_17740, SLUG_17750, SLUG_15030, SLUG_15040, SLUG_16060, SLUG_16070, SLUG_13950, SLUG_13960, SLUG_13970, SLUG_11460, SLUG_16520, SLUG_16530, SLUG_12330, SLUG_11160, SLUG_15490, SLUG_12320, SLUG_21110, SLUG_17560, SLUG_01690, SLUG_02230, SLUG_17290, SLUG_17300, SLUG_17310